One subsystem of AGORA 1.03 Alistipes shahii WAL 8301, a genome-scale metabolic model of Alistipes shahii WAL 8301: 9 reactions and 11 genes.

1. Acetoacetyl Coenzyme A:Acetate Coa-Transferase, EC 6.2.1.16
   acetoacetate + ATP + CoA → Acetoacetyl-CoA + AMP + Diphosphate  (cytosol)
   Genes: (g.3099.peg.1234 or g.3099.peg.2289 or g.3099.peg.896) and unknown gene

2. 2-Methylisocitrate Dehydratase, EC 4.2.1.99
   (Z)-but-2-ene-1,2,3-tricarboxylate + H2O ⇌ (2S,3R)-3-hydroxybutane-1,2,3-tricarboxylate  (cytosol)
   Genes: g.3099.peg.1281

3. Methylmalonyl-CoA mutase
   Succinyl-CoA ⇌ (R)-methylmalonyl-CoA(5-)  (cytosol)
   Genes: g.3099.peg.622 or g.3099.peg.302

4. methylmalonyl-CoA epimerase, EC 5.1.99.1
   (R)-methylmalonyl-CoA(5-) ⇌ (S)-methylmalonyl-CoA(5-)  (cytosol)
   Genes: g.3099.peg.271

5. S 2 Methyl 3 oxopropanoyl CoA pyruvate carboxyltransferase
   (S)-methylmalonyl-CoA(5-) + pyruvate ⇌ Oxaloacetate + Propanoyl-CoA  (cytosol)
   Genes: g.3099.peg.393

6. Malonyl CoA pyruvate carboxytransferase
   Malonyl-CoA + pyruvate ⇌ Acetyl-CoA + Oxaloacetate  (cytosol)
   Genes: g.3099.peg.393

7. 3-Oxopropanoate:NADP+ oxidoreductase (decarboxylating, CoA-acetylating)
   CoA + 3-oxopropanoate + NADP+ ⇌ H+ + Malonyl-CoA + NADPH  (cytosol)
   Genes: g.3099.peg.3093

8. 2-Oxobutanoate formate lyase, EC 2.3.1, 2.3.1.54
   2-Oxobutanoate + CoA → Formate + Propanoyl-CoA  (cytosol)
   Genes: g.3099.peg.1405

9. Propionate kinase, EC 2.7.2.15
   ADP + Propanoyl phosphate ⇌ ATP + propionate  (cytosol)
   Genes: g.3099.peg.2406

Genes: g.3099.peg.1234, g.3099.peg.2289, g.3099.peg.896, g.3099.peg.393, g.3099.peg.1281, g.3099.peg.271, g.3099.peg.622, g.3099.peg.302, g.3099.peg.3093, g.3099.peg.1405, g.3099.peg.2406

Subsystem: Propanoate metabolism